AGORA2 Salmonella enterica subsp enterica serovar Dublin str CT 02021853: Nucleotide salvage pathway
Organism: Salmonella enterica subsp enterica serovar Dublin str CT 02021853
4 reactions and 6 genes.

reaction | equation | compartment | EC | gene rule | PMID
Adenine Phosphoribosyltransferase | Adenine + 5-Phospho-alpha-D-ribose 1-diphosphate => AMP + Diphosphate | cytosol | 2.4.2.7, 2.4.2.8 | WP_000127350.1 or SED_RS02900 | -
Guanine Phosphoribosyltransferase | Guanine + 5-Phospho-alpha-D-ribose 1-diphosphate => GMP + Diphosphate | cytosol | 2.4.2.22, 2.4.2.7, 2.4.2.8 | SED_RS01305 or SED_RS02065 | -
Hypoxanthine Phosphoribosyltransferase (Hypoxanthine) | Hypoxanthine + 5-Phospho-alpha-D-ribose 1-diphosphate => IMP + Diphosphate | cytosol | 2.4.2.8 | SED_RS01305 | -
uracil phosphoribosyltransferase | 5-Phospho-alpha-D-ribose 1-diphosphate + uracil => Diphosphate + UMP | cytosol | 2.4.2.9 | unknown gene and (SED_RS14030 or WP_000706208.1) | -

Genes: WP_000127350.1, SED_RS02900, SED_RS01305, SED_RS02065, SED_RS14030, WP_000706208.1